One subsystem of AGORA2 Helicobacter pylori Hp M3, a genome-scale metabolic model of Helicobacter pylori Hp M3, version 2.01: 11 reactions and 10 genes.
Reactions are grouped by the subsystem they have in other AGORA2 strains.

reaction | equation | compartment | EC | gene rule | PMID
acyl-carrier protein synthase | apoprotein + Coenzyme A => acyl carrier protein + proton + adenosine 3,5-bismonophosphate(4-) | cytoplasm | 2.7.8.7 | AYS18_RS04790 | -
3-methyl-2-oxobutanoate hydroxymethyltransferase | 3-methyl-2-oxobutanoate + Water + 5,10-Methylenetetrahydrofolate => 2-Dehydropantoate + 5,6,7,8-Tetrahydrofolate | cytoplasm | 2.1.2.11 | 992119.3.586.peg | -
2 dehydropantoate 2 reductase | 2-Dehydropantoate + proton + Nicotinamide adenine dinucleotide phosphate - reduced <=> Nicotinamide adenine dinucleotide phosphate + (R)-Pantoate | cytoplasm | 1.1.1.169 | WP_001207552.1 or AYS18_RS02525 | -
pantothenate synthase | beta-alanine + ATP + (R)-Pantoate => AMP + proton + (R)-Pantothenate + Diphosphate | cytoplasm | 6.3.2.1 | 992119.3.198.peg | -
Pantothenate Kinase | ATP + (R)-Pantothenate => D-4-Phosphopantothenate + ADP + proton | cytoplasm | 2.7.1.33 | 992119.3.1059_9.peg | -
Phosphopantothenate-Cysteine Ligase | D-4-Phosphopantothenate + ATP + L-cysteine => N-((R)-4-Phosphopantothenoyl)-L-cysteine + AMP + proton + Diphosphate | cytoplasm | 6.3.2.-, 6.3.2.5 | AYS18_RS04960 | -
Phosphopantothenoylcysteine Decarboxylase | N-((R)-4-Phosphopantothenoyl)-L-cysteine + proton => Carbon dioxide + Pantetheine 4-phosphate | cytoplasm | 4.1.1.36 | 992119.3.1040.peg | -
Phosphopantetheine Adenylyltransferase (Ec 2.7.7.3) | ATP + proton + Pantetheine 4-phosphate => Dephospho-CoA + Diphosphate | cytoplasm | - | 992119.3.40_15.peg | -
Dephospho Coenzyme A Kinase | ATP + Dephospho-CoA => ADP + Coenzyme A + proton | cytoplasm | 2.7.1.24 | 992119.3.1031_12.peg | -
ATP:Pantothenate 4-Phosphotransferase | ATP + pantetheine <=> ADP + proton + Pantetheine 4-phosphate | cytoplasm | 2.7.1.33 | 992119.3.1059_9.peg | -
(R)-4-Phosphopantothenate:L-Cysteine Ligase Ec:6.3.2.5 | D-4-Phosphopantothenate + CTP + L-cysteine => N-((R)-4-Phosphopantothenoyl)-L-cysteine + CMP + proton + Diphosphate | cytoplasm | 6.3.2.5 | 992119.3.1040.peg | -

Genes: AYS18_RS04790, 992119.3.1031_12.peg, WP_001207552.1, AYS18_RS02525, 992119.3.586.peg, 992119.3.198.peg, 992119.3.1059_9.peg, 992119.3.1040.peg, AYS18_RS04960, 992119.3.40_15.peg

Subsystem: CoA synthesis